Fatty acid elongation in Lactobacillus gasseri ATCC 33323 = JCM 1131
Subsystem of Lactobacillus gasseri ATCC 33323 (Tjmoutinho/Lactobacillus), a genome-scale metabolic model of Lactobacillus gasseri ATCC 33323 = JCM 1131. It holds 6 reactions and 1 gene.
The model file names no subsystems; reactions are grouped by the subsystem or pathway that their identifiers have in BiGG, VMH, KEGG or MetaCyc, so a group may be only a fragment of its pathway.

- Acetyl-CoA + Hexanoyl-CoA ⇌ CoA + 3-Oxooctanoyl-CoA in the cytosol. Hexanoyl-CoA:acetyl-CoA C-acyltransferase (EC 2.3.1.16), encoded by 324831_._13_._peg_._1363.
- Acetyl-CoA + Octanoyl-CoA ⇌ CoA + 3-Oxodecanoyl-CoA in the cytosol. Octanoyl-CoA:acetyl-CoA C-acyltransferase (EC 2.3.1.16), encoded by 324831_._13_._peg_._1363.
- Acetyl-CoA + Myristoyl-CoA ⇌ CoA + 3-Oxopalmitoyl-CoA in the cytosol. myristoyl-CoA:acetylCoA C-myristoyltransferase (EC 2.3.1.155, 2.3.1.16), encoded by 324831_._13_._peg_._1363.
- Acetyl-CoA + Decanoyl-CoA ⇌ CoA + 3-Oxododecanoyl-CoA in the cytosol. Decanoyl-CoA:acetyl-CoA C-acyltransferase (EC 2.3.1.16), encoded by 324831_._13_._peg_._1363.
- Acetyl-CoA + Butyryl-CoA ⇌ CoA + 3-Oxohexanoyl-CoA in the cytosol. butanoyl-CoA:acetyl-CoA C-butanoyltransferase (EC 2.3.1.16, 2.3.1.9), encoded by 324831_._13_._peg_._1363 or 324831_._13_._peg_._1363.
- Acetyl-CoA + Lauroyl-CoA ⇌ CoA + 3-Oxotetradecanoyl-CoA in the cytosol. Lauroyl-CoA:acetyl-CoA C-acyltransferase (EC 2.3.1.16), encoded by 324831_._13_._peg_._1363.